Path2Models BMID000000140394: Riboflavin metabolism
Organism: Heliobacterium modesticaldum (strain ATCC 51547 / Ice1)
11 reactions and 12 genes.
The model assigns no subsystems; reactions are grouped by the KEGG pathway of their KEGG reaction, so a group may be only a fragment of its pathway. Arrows are two-way because the pipeline did not curate directions.

- H(+) + ATP + flavin mononucleotide <-> diphosphate(3-) + FAD in the intracellular. ATP:FMN adenylyltransferase (EC 2.7.7.2), encoded by HM1_2318 or MetaCyc_GI46_2310_MONOMER. KEGG R00161.
- 3 H2O + GTP <-> 2 H(+) + diphosphate(3-) + formate + 2,5-diamino-4-hydroxy-6-(5-phosphonatoribosylamino)pyrimidine(3-) in the intracellular. GTP 7,8-8,9-dihydrolase (diphosphate-forming) (EC 3.5.4.25), encoded by HM1_2143 or MetaCyc_GI46_2135_MONOMER. KEGG R00425.
- H(+) + H2O + 2,5-diamino-4-hydroxy-6-(5-phosphonatoribosylamino)pyrimidine(3-) <-> NH4(+) + 5-amino-6-(5-phospho-D-ribosylamino)uracil in the intracellular. 2,5-Diamino-6-hydroxy-4-(5-phosphoribosylamino)-pyrimidine 2-aminohydrolase (EC 3.5.4.26), encoded by HM1_2141 or MetaCyc_GI46_2133_MONOMER. KEGG R03459.
- H(+) + 5-amino-6-(5-phospho-D-ribosylamino)uracil + NADPH <-> 5-amino-6-(5-phospho-D-ribitylamino)uracil + NADP(+) in the intracellular. 5-amino-6-(5-phosphoribitylamino)uracil:NADP+ 1'-oxidoreductase (EC 1.1.1.193), encoded by HM1_2141 or MetaCyc_GI46_2133_MONOMER. KEGG R03458.
- 5-amino-6-(D-ribitylamino)uracil + phosphate <-> 5-amino-6-(5-phospho-D-ribitylamino)uracil + H2O in the intracellular. R07280 (EC 3.1.3.-), no gene assigned. KEGG R07280.
- 2 H(+) + flavin mononucleotide + NADPH <-> FMNH2 + NADP(+) in the intracellular. FMNH2:NADP+ oxidoreductase (EC 1.5.1.-, 1.5.1.29, 1.5.1.38, 1.5.1.39), encoded by MetaCyc_GI46_1984_MONOMER or MetaCyc_GI46_3093_MONOMER. KEGG R05706.
- H(+) + 1-deoxy-L-glycero-tetrulose 4-phosphate + formate <-> D-ribulose 5-phosphate(2-) in the intracellular. D-ribulose 5-phosphate formate-lyase (L-3,4-dihydroxybutan-2-one 4-phosphate-forming) (EC 4.1.99.12), encoded by HM1_2143 or MetaCyc_GI46_2135_MONOMER. KEGG R07281.
- H(+) + flavin mononucleotide + ADP <-> riboflavin + ATP in the intracellular. ATP:riboflavin 5'-phosphotransferase (EC 2.7.1.26), encoded by HM1_2318 or MetaCyc_GI46_2310_MONOMER. KEGG R00549.
- H(+) + riboflavin + 5-amino-6-(D-ribitylamino)uracil <-> H(+) + 2 6,7-dimethyl-8-(1-D-ribityl)lumazine in the intracellular. 6,7-Dimethyl-8-(1-D-ribityl)lumazine:6,7-dimethyl-8-(1-D-ribityl)lumazine 2,3-butanediyltransferase (EC 2.5.1.9), encoded by HM1_2142 or MetaCyc_GI46_2134_MONOMER. KEGG R00066.
- H(+) + 6,7-dimethyl-8-(1-D-ribityl)lumazine + 2 H2O + phosphate <-> H(+) + 1-deoxy-L-glycero-tetrulose 4-phosphate + 5-amino-6-(D-ribitylamino)uracil in the intracellular. 5-amino-6-(D-ribitylamino)uracil butanedionetransferase (EC 2.5.1.78, 2.5.1.9), encoded by HM1_2144 or MetaCyc_GI46_2136_MONOMER. KEGG R04457.
- H(+) + CDP + flavin mononucleotide <-> riboflavin + CTP(3-) in the intracellular. CTP:riboflavin 5'-phosphotransferase (EC 2.7.1.161), encoded by HM1_2318. KEGG R08574.

Genes: HM1_2143, MetaCyc_GI46_2135_MONOMER, HM1_2318, MetaCyc_GI46_2310_MONOMER, HM1_2141, MetaCyc_GI46_2133_MONOMER, HM1_2144, MetaCyc_GI46_2136_MONOMER, HM1_2142, MetaCyc_GI46_2134_MONOMER, MetaCyc_GI46_1984_MONOMER, MetaCyc_GI46_3093_MONOMER